Zeatin biosynthesis in Escherichia coli O103:H2 (strain 12009 / EHEC)
Subsystem of Path2Models BMID000000141519, a genome-scale metabolic model of Escherichia coli O103:H2 (strain 12009 / EHEC). It holds 1 reaction and 1 gene.
The model assigns no subsystems; reactions are grouped by the KEGG pathway of their KEGG reaction, so a group may be only a fragment of its pathway. Arrows are two-way because the pipeline did not curate directions.

reaction | equation | compartment | EC | gene rule | PMID
MNXR59223_i: delta2-isopentenyl-diphosphate:tRNA isopentenyltransferase | Dimethylallyl diphosphate + polynucleotide ⇌ diphosphate(3-) + tRNA containing 6-isopentenyladenosine | intracellular | 2.5.1.75, 2.5.1.8 | ECO103_4964 | -